# Cardiolipin Biosynthesis CL(22:5(4Z,7Z,10Z,13Z,16Z)/18:0/20:2(11Z,14Z)/16:0) (SMP0319311)

Organism: Mus musculus
Category: Metabolite Pathway / Metabolic

## Reactions among these elements
1. Dihydroxyacetone phosphate + NADH => Glycerol 3-phosphate + NAD; enzyme: Glycerol-3-phosphate dehydrogenase [NAD(+)], cytoplasmic (Gpd1)
2. Osbondoyl-CoA + Glycerol 3-phosphate => Coenzyme A + LysoPA(22:5(4Z,7Z,10Z,13Z,16Z)/0:0); enzyme: Glycerol-3-phosphate acyltransferase (Gpam)
3. LysoPA(22:5(4Z,7Z,10Z,13Z,16Z)/0:0) + Stearoyl-CoA => PA(22:5(4Z,7Z,10Z,13Z,16Z)/18:0) + Coenzyme A; enzyme: 1-Acyl-sn-glycerol-3-phosphate acyltransferase epsilon (Agpat5)
4. Cytidine triphosphate + PA(22:5(4Z,7Z,10Z,13Z,16Z)/18:0) => Pyrophosphate + CDP-DG(22:5(4Z,7Z,10Z,13Z,16Z)/18:0); enzyme: Phosphatidate cytidylyltransferase 2 (Cds2)
5. CDP-DG(22:5(4Z,7Z,10Z,13Z,16Z)/18:0) + Glycerol 3-phosphate => PGP(22:5(4Z,7Z,10Z,13Z,16Z)/18:0) + Cytidine monophosphate; enzyme: CDP-diacylglycerol--glycerol-3-phosphate 3-phosphatidyltransferase, mitochondrial (Pgs1)

## Proteins
Glycerol-3-phosphate dehydrogenase [NAD(+)], cytoplasmic (Gpd1, P13707); Glycerol-3-phosphate dehydrogenase [NAD(+)], cytoplasmic (Gpd1, Q5DTS5); 1-Acyl-sn-glycerol-3-phosphate acyltransferase epsilon (Agpat5, Q9D1E8); 1-acyl-sn-glycerol-3-phosphate acyltransferase epsilon (Agpat5, Q8CGN6); Phosphatidate cytidylyltransferase 2 (Cds2, Q99L43); Phosphatidate cytidylyltransferase 2 (Cds2, Q6NSU1); CDP-diacylglycerol--glycerol-3-phosphate 3-phosphatidyltransferase, mitochondrial (Pgs1, Q8BHF7); CDP-diacylglycerol--glycerol-3-phosphate 3-phosphatidyltransferase, mitochondrial (Pgs1, Q8R4R7); Phosphatidylglycerophosphatase and protein-tyrosine phosphatase 1 (Ptpmt1, Q66GT5); Phosphatidylglycerophosphatase and protein-tyrosine phosphatase 1 (Ptpmt1, Q9D622); Glycerol-3-phosphate acyltransferase; Cardiolipin synthase

## Genes in the diagram
Gpam, Crls1

## Metabolites
CDP-DG(22:5(4Z,7Z,10Z,13Z,16Z)/18:0); Coenzyme A; Cytidine monophosphate; Cytidine triphosphate; Dihydroxyacetone phosphate; Glycerol 3-phosphate; Hydrogen Ion; LysoPA(22:5(4Z,7Z,10Z,13Z,16Z)/0:0); NAD; NADH; Osbondoyl-CoA; PA(22:5(4Z,7Z,10Z,13Z,16Z)/18:0); PG(16:0/16:0); PGP(22:5(4Z,7Z,10Z,13Z,16Z)/18:0); Phosphate; Pyrophosphate; Stearoyl-CoA; Water

## Summary
Cardiolipin (CL) is an important component of the inner mitochondrial membrane where it constitutes about 20% of the total lipid composition. It is essential for the optimal function of numerous enzymes that are involved in mitochondrial energy metabolism (Wikipedia). Cardiolipin biosynthesis occurs mainly in the mitochondria, but there also exists an alternative synthesis route for CDP-diacylglycerol that takes place in the endoplasmic reticulum. This second route may supplement this pathway. All membrane-localized enzymes are coloured dark green in the image. First, dihydroxyacetone phosphate (or glycerone phosphate) from glycolysis is used by the cytosolic enzyme glycerol-3-phosphate dehydrogenase [NAD(+)] to synthesize sn-glycerol 3-phosphate. Second, the mitochondrial outer membrane enzyme glycerol-3-phosphate acyltransferase esterifies an acyl-group to the sn-1 position of sn-glycerol 3-phosphate to form 1-acyl-sn-glycerol 3-phosphate (lysophosphatidic acid or LPA). Third, the enzyme 1-acyl-sn-glycerol-3-phosphate acyltransferase converts LPA into phosphatidic acid (PA or 1,2-diacyl-sn-glycerol 3-phosphate) by esterifying an acyl-group to the sn-2 position of the glycerol backbone. PA is then transferred to the inner mitochondrial membrane to continue cardiolipin synthesis. Fourth, magnesium-dependent phosphatidate cytidylyltransferase catalyzes the conversion of PA into CDP-diacylglycerol. Fifth, CDP-diacylglycerol--glycerol-3-phosphate 3-phosphatidyltransferase synthesizes phosphatidylglycerophosphate (PGP). Sixth, phosphatidylglycerophosphatase and protein-tyrosine phosphatase dephosphorylates PGP to form phosphatidylglycerol (PG). Last, cardiolipin synthase catalyzes the synthesis of cardiolipin by transferring a phosphatidyl group from a second CDP-diacylglycerol to PG. It requires a divalent metal cation cofactor.

## References
PMID 3027100, PMID 3755721, PMID 3015943, PMID 1721057, PMID 16682971, PMID 16141072